Valine, leucine and isoleucine biosynthesis in Gardnerella vaginalis
Subsystem of 2702.458 (emmamglass/bacterialvaginosis_interactions), a genome-scale metabolic model of Gardnerella vaginalis. It holds 3 reactions and 3 genes.
The model file names no subsystems; reactions are grouped by the subsystem or pathway that their identifiers have in BiGG, VMH, KEGG or MetaCyc, so a group may be only a fragment of its pathway.
The model names genes by KEGG entries, such as gvg:HMPREF0421_20798. These are probably homologs, not this organism's own genes.

- L-Valine + Pyruvate <=> 3-Methyl-2-oxobutanoate + L-Alanine in the cytosol. Valine--Pyruvate Aminotransferase (EC 2.6.1.66), encoded by gvg:HMPREF0421_20798 or gvg:HMPREF0421_20226.
- Pyruvate + H+ + 2-Oxobutyrate <=> CO2 + 2-Aceto-2-hydroxybutanoate in the cytosol. Acetolactate Synthase (EC 2.2.1.6), encoded by gvh:HMPREF9231_0674.
- 2 Pyruvate + H+ => CO2 + (2S)-2-hydroxy-2-methyl-3-oxobutanoate in the cytosol. (S)-2-acetolactate pyruvate-lyase (carboxylating) (EC 2.2.1.6, 4.1.3.18), encoded by gvh:HMPREF9231_0674.